One subsystem of Leptolyngbya_sp.O-77 (paromita98/RECONSTRUCTION-OF-GENOME-SCALE-METABOLIC-MODEL), a genome-scale metabolic model of an organism or community that the file does not name: 3 reactions and 1 gene.

1. UDP-N-acetyl-D-glucosamine 2-epimerase, EC 5.1.3.14
   H2O + UDP-N-acetylglucosamine → UDP + N-Acetyl-D-mannosamine  (cytosol)
   Genes: NZ_AP017367_1_1305544_1306629

2. UDP-N-acetyl-D-glucosamine 2-epimerase, EC 5.1.3.14
   UDP-N-acetylglucosamine ⇌ UDP-N-acetyl-D-mannosamine  (cytosol)
   Genes: NZ_AP017367_1_1305544_1306629

3. N-acetyl-D-mannosamine N-acetylmannosaminohydrolase, EC 5.1.3.14
   H2O + UDP-N-acetyl-D-mannosamine → UDP + N-Acetyl-D-mannosamine  (cytosol)
   Genes: NZ_AP017367_1_1305544_1306629

Subsystem: Escherichia coli serotype O:85/Salmonella enterica serotype O:17 O antigen biosynthesis